Path2Models BMID000000140235: Polycyclic aromatic hydrocarbon degradation
Organism: Bdellovibrio bacteriovorus (strain ATCC 15356 / DSM 50701 / NCIB 9529 / HD100)
4 reactions and 9 genes.
The model assigns no subsystems; reactions are grouped by the KEGG pathway of their KEGG reaction, so a group may be only a fragment of its pathway. Arrows are two-way because the pipeline did not curate directions.

- 1-phenanthrol + CH3-R <-> L-argininium(1+) + 1-methoxyphenanthrene in the intracellular. R05657 (EC 2.1.1.-), encoded by BD_RS01750 [Bd0381] or BD_RS02050 [Bd0447] or rsmD [Bd0622] or BD_RS04740 [Bd1029] or BD_RS07900 [Bd1732] or BD_RS09380 [Bd2056] or BD_RS10465 [Bd2290] or BD_RS16400 [Bd3584].
- CH3-R + 1-Hydroxy-6-methoxypyrene <-> 1,6-Dimethoxypyrene + L-argininium(1+) in the intracellular. R09180 (EC 2.1.1.-), encoded by BD_RS01750 [Bd0381] or BD_RS02050 [Bd0447] or rsmD [Bd0622] or BD_RS04740 [Bd1029] or BD_RS07900 [Bd1732] or BD_RS09380 [Bd2056] or BD_RS10465 [Bd2290] or BD_RS16400 [Bd3584].
- 2 H(+) + dioxygen + acene + 2 e(-) <-> Anthracene-9,10-dihydrodiol in the intracellular. R07687 (EC 1.14.-.-), encoded by BD_RS15080 [Bd3294].
- H(+) + S-adenosyl-L-homocysteine + 1-Methoxypyrene <-> S-adenosyl-L-methionine + 1-Hydroxypyrene in the intracellular. R09177 (EC 2.1.1.-), encoded by BD_RS01750 [Bd0381] or BD_RS02050 [Bd0447] or rsmD [Bd0622] or BD_RS04740 [Bd1029] or BD_RS07900 [Bd1732] or BD_RS09380 [Bd2056] or BD_RS10465 [Bd2290] or BD_RS16400 [Bd3584].

Genes: BD_RS01750, BD_RS02050, rsmD, BD_RS04740, BD_RS07900, BD_RS09380, BD_RS10465, BD_RS16400, BD_RS15080